ROS detoxification in Staphylococcus aureus M1394
Subsystem of AGORA2 Staphylococcus aureus M1394, a genome-scale metabolic model of Staphylococcus aureus M1394, version 2.01. It holds 3 reactions and 8 genes.

1. Superoxide Dismutase (SPODM), EC 1.15.1.1
   2 proton + 2 superoxide => Hydrogen peroxide + O2  (cytosol)
   Genes: (U93_RS15620 or U93_RS08805) or (U93_RS15620 or U93_RS08805)

2. hydrogen peroxide reductase (thioredoxin) (THIORDXi), EC 1.11.1.7
   Hydrogen peroxide + Reduced thioredoxin => 2 Water + Oxidized thioredoxin  (cytosol)
   Genes: U93_RS12110 or U93_RS13615 or U93_RS07325 or U93_RS04430 or U93_RS12080

3. Hydrogen-Peroxide:Hydrogen-Peroxide Oxidoreductase Ec:1.11.1.6 (r0010)
   2 Hydrogen peroxide => 2 Water + O2  (cytosol)
   Genes: U93_RS14570